One subsystem of Fusarium_vanettenii_77-13-4_GCF_000151355.1-O--120.1550486941573 (zoey-rw/soil_microbe_GEMs), a genome-scale metabolic model of Fusarium vanettenii: 8 reactions and 3 genes.
The model file names no subsystems; reactions are grouped by the subsystem or pathway that their identifiers have in BiGG, VMH, KEGG or MetaCyc, so a group may be only a fragment of its pathway.

1. guanosine:phosphate D-ribosyltransferase (2.4.2.1|2.4.2.15)
   guanosine + phosphate → guanine + alpha-D-ribose 1-phosphate(2-)  (cytosol)

2. dGTP:pyruvate 2-O-phosphotransferase (2.7.1.40)
   dGDP(3-) + H+ + phosphonatoenolpyruvate → dGTP(4-) + pyruvate  (cytosol)
   Genes: XP_003043770.1

3. ATP:dGDP phosphotransferase (2.7.4.6)
   ATP(4-) + dGDP(3-) ⇌ ADP(3-) + dGTP(4-)  (cytosol)
   Genes: XP_003050557.1

4. ATP:adenosine 5'-phosphotransferase (2.7.1.20|2.7.1.74)
   adenosine + ATP(4-) ⇌ ADP(3-) + AMP(2-) + H+  (cytosol)
   Genes: XP_003051764.1

5. ATP:ADP phosphotransferase (2.7.4.6)
   ADP(3-) [cytosol] + ATP(4-) [mitochondrion] + H+ [mitochondrion] → ADP(3-) [mitochondrion] + ATP(4-) [cytosol] + H+ [mitochondrion]
   Genes: XP_003050557.1

6. ATP:GDP phosphotransferase (2.7.4.6)
   ATP(4-) + GDP(3-) ⇌ ADP(3-) + GTP(4-)  (cytosol)
   Genes: XP_003050557.1

7. ATP:dADP phosphotransferase (2.7.4.6)
   ATP(4-) + dADP(3-) ⇌ ADP(3-) + dATP(4-)  (cytosol)
   Genes: XP_003050557.1

8. Xanthosine ribohydrolase (3.2.2.1)
   H2O + xanthosine ⇌ D-ribose + 9H-xanthine  (cytosol)

Subsystem: Purine metabolism